# Carbon metabolism - Burkholderia thailandensis USAMRU Malaysia #20
KEGG pathway bthm01200
Organism: Burkholderia thailandensis USAMRU Malaysia #20 (Prokaryotes > Bacteria > Betaproteobacteria > Burkholderia)
The steps and any description are KEGG's general ones. This genome's genes are matched to them by orthology.
Only part of this genome's gene assignments is listed here.
Class: Pathway map

Pentose phosphate pathway (Pentose phosphate cycle) (module M00004, complete in this genome)
1) beta-D-Glucose 6-phosphate => D-Glucono-1,5-lactone 6-phosphate. beta-D-Glucose 6-phosphate + NADP+ <=> D-Glucono-1,5-lactone 6-phosphate + NADPH + H+ (R02736, EC 1.1.1.363, 1.1.1.49). Catalysed by glucose-6-phosphate 1-dehydrogenase: zwf (BTRA_1454). Alternatively: beta-D-Glucose 6-phosphate + NAD+ <=> D-Glucono-1,5-lactone 6-phosphate + NADH + H+ (R10907, EC 1.1.1.363). Catalysed by glucose-6-phosphate 1-dehydrogenase: zwf.
2) D-Glucono-1,5-lactone 6-phosphate => 6-Phospho-D-gluconate. D-Glucono-1,5-lactone 6-phosphate + H2O <=> 6-Phospho-D-gluconate (R02035, EC 3.1.1.31). Catalysed by 6-phosphogluconolactonase: BTRA_1452; 6-phosphogluconolactonase: BTRA_3031.
3) 6-Phospho-D-gluconate => D-Ribulose 5-phosphate. 6-Phospho-D-gluconate + NADP+ <=> D-Ribulose 5-phosphate + CO2 + NADPH + H+ (R01528, EC 1.1.1.44). Catalysed by 6-phosphogluconate dehydrogenase: gnd (BTRA_5685). Alternatively: 6-Phospho-D-gluconate + NAD+ <=> D-Ribulose 5-phosphate + CO2 + NADH + H+ (R10221, EC 1.1.1.343). Catalysed by 6-phosphogluconate dehydrogenase: gnd.
4) D-Ribulose 5-phosphate <=> D-Xylulose 5-phosphate (R01529, EC 5.1.3.1). Catalysed by ribulose-phosphate 3-epimerase: rpe (BTRA_991).
5) From the product of step 3: D-Ribulose 5-phosphate <=> D-Ribose 5-phosphate. D-Ribose 5-phosphate <=> D-Ribulose 5-phosphate (R01056, EC 5.3.1.6). Catalysed by ribose 5-phosphate isomerase A: rpiA (BTRA_2472).
6) D-Ribose 5-phosphate + D-Xylulose 5-phosphate <=> Sedoheptulose 7-phosphate + D-Glyceraldehyde 3-phosphate. Sedoheptulose 7-phosphate + D-Glyceraldehyde 3-phosphate <=> D-Ribose 5-phosphate + D-Xylulose 5-phosphate (R01641, EC 2.2.1.1). Catalysed by transketolase: tkt (BTRA_1097), BTRA_1926, BTRA_1927.
7) Sedoheptulose 7-phosphate + D-Glyceraldehyde 3-phosphate <=> D-Erythrose 4-phosphate + D-Fructose 6-phosphate (R08575, EC 2.2.1.2). Catalysed by transaldolase: tal (BTRA_3044).
8) D-Erythrose 4-phosphate + D-Xylulose 5-phosphate <=> D-Fructose 6-phosphate + D-Glyceraldehyde 3-phosphate. D-Fructose 6-phosphate + D-Glyceraldehyde 3-phosphate <=> D-Erythrose 4-phosphate + D-Xylulose 5-phosphate (R01067, EC 2.2.1.1). Catalysed by transketolase: tkt, BTRA_1926, BTRA_1927.
9) D-Fructose 6-phosphate <=> alpha-D-Glucose 6-phosphate. alpha-D-Glucose 6-phosphate <=> D-Fructose 6-phosphate (R13199, EC 5.3.1.9). Catalysed by glucose-6-phosphate isomerase: BTRA_2093.
10) alpha-D-Glucose 6-phosphate <=> beta-D-Glucose 6-phosphate (R02739, EC 5.3.1.9). Catalysed by glucose-6-phosphate isomerase: BTRA_2093.

Glycolysis (Embden-Meyerhof pathway), glucose => pyruvate (module M00001, complete in this genome)
1) alpha-D-Glucose => alpha-D-Glucose 6-phosphate. ATP + alpha-D-Glucose <=> ADP + alpha-D-Glucose 6-phosphate (R01786, EC 2.7.1.2). Catalysed by glucokinase: glk (BTRA_1451).
2) alpha-D-Glucose 6-phosphate <=> D-Fructose 6-phosphate. Reaction R13199 (BTRA_2093), as in step 9 of module M00004.
3) D-Fructose 6-phosphate => D-Fructose 1,6-bisphosphate. ATP + D-Fructose 6-phosphate <=> ADP + D-Fructose 1,6-bisphosphate (R00756, EC 2.7.1.11). Catalysed by 6-phosphofructokinase 2: BTRA_5468.
4) D-Fructose 1,6-bisphosphate <=> Glycerone phosphate + D-Glyceraldehyde 3-phosphate (R01068, EC 4.1.2.13). Catalysed by fructose-bisphosphate aldolase, class II: fba (BTRA_3351).
5) Glycerone phosphate <=> D-Glyceraldehyde 3-phosphate. D-Glyceraldehyde 3-phosphate <=> Glycerone phosphate (R01015, EC 5.3.1.1). Catalysed by triosephosphate isomerase (TIM): tpiA (BTRA_2945).
6) D-Glyceraldehyde 3-phosphate <=> 3-Phospho-D-glyceroyl phosphate. D-Glyceraldehyde 3-phosphate + Orthophosphate + NAD+ <=> 3-Phospho-D-glyceroyl phosphate + NADH + H+ (R01061, EC 1.2.1.12). Catalysed by glyceraldehyde 3-phosphate dehydrogenase (phosphorylating): gap (BTRA_1098).
7) 3-Phospho-D-glyceroyl phosphate <=> 3-Phospho-D-glycerate. ATP + 3-Phospho-D-glycerate <=> ADP + 3-Phospho-D-glyceroyl phosphate (R01512, EC 2.7.2.3). Catalysed by phosphoglycerate kinase: BTRA_3353.
8) 3-Phospho-D-glycerate <=> 2-Phospho-D-glycerate. 2-Phospho-D-glycerate <=> 3-Phospho-D-glycerate (R01518, EC 5.4.2.11). Catalysed by 2,3-bisphosphoglycerate-dependent phosphoglycerate mutase: gpmA (BTRA_164); 2,3-bisphosphoglycerate-dependent phosphoglycerate mutase: BTRA_1144.
9) 2-Phospho-D-glycerate <=> Phosphoenolpyruvate. 2-Phospho-D-glycerate <=> Phosphoenolpyruvate + H2O (R00658, EC 4.2.1.11). Catalysed by enolase 1/2/3: eno (BTRA_1819).
10) Phosphoenolpyruvate => Pyruvate. ATP + Pyruvate <=> ADP + Phosphoenolpyruvate (R00200, EC 2.7.1.40). Catalysed by pyruvate kinase: pyk (BTRA_3352), pyk (BTRA_5258).

Citrate cycle (TCA cycle, Krebs cycle) (module M00009, complete in this genome)
1) Acetyl-CoA + Oxaloacetate <=> Citrate. Citrate + CoA <=> Acetyl-CoA + H2O + Oxaloacetate (R00351, EC 2.3.3.1, 2.3.3.5). Catalysed by citrate synthase: BTRA_3263, gltA (BTRA_5719); 2-methylcitrate synthase: BTRA_4865.
2) Citrate => Isocitrate. Citrate <=> cis-Aconitate + H2O (R01325, EC 4.2.1.3). Catalysed by aconitate hydratase A / 2-methylisocitrate dehydratase: acnA (BTRA_5708). Then: Isocitrate <=> cis-Aconitate + H2O (R01900, EC 4.2.1.3). Catalysed by aconitate hydratase A / 2-methylisocitrate dehydratase: acnA. Alternatively: Citrate <=> Isocitrate (R01324, EC 4.2.1.3). Catalysed by aconitate hydratase A / 2-methylisocitrate dehydratase: acnA.
3) Isocitrate => 2-Oxoglutarate. Isocitrate + NADP+ <=> Oxalosuccinate + NADPH + H+ (R01899, EC 1.1.1.42). Catalysed by isocitrate dehydrogenase: icd (BTRA_3256). Then: Oxalosuccinate <=> 2-Oxoglutarate + CO2 (R00268, EC 1.1.1.42). Catalysed by isocitrate dehydrogenase: icd. Alternatively: Isocitrate + NADP+ <=> 2-Oxoglutarate + CO2 + NADPH + H+ (R00267, EC 1.1.1.42). Catalysed by isocitrate dehydrogenase: icd.
4) 2-Oxoglutarate + Enzyme N6-(lipoyl)lysine => [Dihydrolipoyllysine-residue succinyltransferase] S-succinyldihydrolipoyllysine. 2-Oxoglutarate + Thiamin diphosphate <=> 3-Carboxy-1-hydroxypropyl-ThPP + CO2 (R00621, EC 1.2.4.2). Catalysed by 2-oxoglutarate dehydrogenase E1 component: sucA (BTRA_2511). Then: 3-Carboxy-1-hydroxypropyl-ThPP + Enzyme N6-(lipoyl)lysine <=> [Dihydrolipoyllysine-residue succinyltransferase] S-succinyldihydrolipoyllysine + Thiamin diphosphate (R03316, EC 1.2.4.2). Catalysed by 2-oxoglutarate dehydrogenase E1 component: sucA. Alternatively: 2-Oxoglutarate + Enzyme N6-(lipoyl)lysine <=> [Dihydrolipoyllysine-residue succinyltransferase] S-succinyldihydrolipoyllysine + CO2 (R01700, EC 1.2.4.2). Catalysed by 2-oxoglutarate dehydrogenase E1 component: sucA.
5) [Dihydrolipoyllysine-residue succinyltransferase] S-succinyldihydrolipoyllysine => Succinyl-CoA + Enzyme N6-(dihydrolipoyl)lysine. Succinyl-CoA + Enzyme N6-(dihydrolipoyl)lysine <=> CoA + [Dihydrolipoyllysine-residue succinyltransferase] S-succinyldihydrolipoyllysine (R02570, EC 2.3.1.61). Catalysed by 2-oxoglutarate dehydrogenase E2 component (dihydrolipoamide succinyltransferase): sucB (BTRA_2510).
6) Enzyme N6-(dihydrolipoyl)lysine => Enzyme N6-(lipoyl)lysine. Enzyme N6-(dihydrolipoyl)lysine + NAD+ <=> Enzyme N6-(lipoyl)lysine + NADH + H+ (R07618, EC 1.8.1.4). Catalysed by dihydrolipoyl dehydrogenase: lpdA (BTRA_1791), lpdA (BTRA_2509), lpdA (BTRA_4977).
7) Succinyl-CoA <=> Succinate. ATP + Succinate + CoA <=> ADP + Orthophosphate + Succinyl-CoA (R00405, EC 6.2.1.5). Catalysed by succinyl-CoA synthetase alpha subunit: sucD (BTRA_3369); succinyl-CoA synthetase beta subunit: sucC (BTRA_3370). Alternatively: Succinyl-CoA + Acetate <=> Acetyl-CoA + Succinate (R10343, EC 2.8.3.18). Catalysed by succinyl-CoA:acetate CoA-transferase: BTRA_4575.
8) Succinate <=> Fumarate. Quinone + Succinate <=> Hydroquinone + Fumarate (R02164, EC 1.3.5.1). Catalysed by succinate dehydrogenase flavoprotein subunit: sdhA (BTRA_5716); succinate dehydrogenase iron-sulfur subunit: BTRA_5416, BTRA_5717; succinate dehydrogenase cytochrome b subunit: sdhC (BTRA_5714); succinate dehydrogenase membrane anchor subunit: sdhD (BTRA_5715).
9) Fumarate <=> (S)-Malate. (S)-Malate <=> Fumarate + H2O (R01082, EC 4.2.1.2). Catalysed by fumarate hydratase, class I: BTRA_4689; fumarate hydratase, class II: fumC (BTRA_1602).
10) (S)-Malate <=> Oxaloacetate. (S)-Malate + NAD+ <=> Oxaloacetate + NADH + H+ (R00342, EC 1.1.1.37). Catalysed by malate dehydrogenase: mdh (BTRA_4065), mdh (BTRA_5712).

Methylcitrate cycle (module M00982, complete in this genome)
1) Oxaloacetate + Propanoyl-CoA <=> 2-Methylcitrate. 2-Methylcitrate + CoA <=> Propanoyl-CoA + Oxaloacetate + H2O (R00931, EC 2.3.3.5). Catalysed by 2-methylcitrate synthase: BTRA_4865.
2) 2-Methylcitrate => 2-Methyl-trans-aconitate. 2-Methylcitrate <=> 2-Methyl-trans-aconitate + H2O (R11263, EC 4.2.1.117). Catalysed by 2-methylcitrate dehydratase (2-methyl-trans-aconitate forming): acnD (BTRA_4864).
3) 2-Methyl-trans-aconitate <=> (Z)-But-2-ene-1,2,3-tricarboxylate (R11264, EC 5.3.3.-). Catalysed by 2-methylaconitate isomerase: prpF (BTRA_4863).
* Alternative to steps 2-3: 2-Methylcitrate => (Z)-But-2-ene-1,2,3-tricarboxylate. 2-Methylcitrate <=> (Z)-But-2-ene-1,2,3-tricarboxylate + H2O (R04424, EC 4.2.1.79). Catalysed by 2-methylcitrate dehydratase: BTRA_4916, prpD (BTRA_5709).
4) (Z)-But-2-ene-1,2,3-tricarboxylate <=> (2S,3R)-3-Hydroxybutane-1,2,3-tricarboxylate. (2S,3R)-3-Hydroxybutane-1,2,3-tricarboxylate <=> (Z)-But-2-ene-1,2,3-tricarboxylate + H2O (R04425, EC 4.2.1.99). Catalysed by aconitate hydratase A / 2-methylisocitrate dehydratase: acnA.
5) (2S,3R)-3-Hydroxybutane-1,2,3-tricarboxylate <=> Succinate. (2S,3R)-3-Hydroxybutane-1,2,3-tricarboxylate <=> Pyruvate + Succinate (R00409, EC 4.1.3.30). Catalysed by isocitrate/methylisocitrate lyase: aceA (BTRA_1963); methylisocitrate lyase: prpB (BTRA_4866).
6) Succinate <=> Fumarate. Reaction R02164 (sdhA, BTRA_5416, BTRA_5717, sdhC, sdhD), as in step 8 of module M00009.
7) Fumarate <=> (S)-Malate. Reaction R01082 (BTRA_4689, fumC), as in step 9 of module M00009.
8) (S)-Malate <=> Oxaloacetate. Reaction R00342 (mdh), as in step 10 of module M00009.

Glyoxylate cycle (module M00012, complete in this genome)
1) Acetyl-CoA + Oxaloacetate <=> Citrate. Reaction R00351 (BTRA_3263, gltA, BTRA_4865), as in step 1 of module M00009.
2) Citrate => cis-Aconitate. Reaction R01325 (acnA), as in step 2 of module M00009.
3) cis-Aconitate => Isocitrate. Reaction R01900 (acnA), as in step 2 of module M00009.
4) Isocitrate => Glyoxylate. Isocitrate <=> Succinate + Glyoxylate (R00479, EC 4.1.3.1). Catalysed by isocitrate/methylisocitrate lyase: aceA.
5) Acetyl-CoA + Glyoxylate <=> (S)-Malate. (S)-Malate + CoA <=> Acetyl-CoA + H2O + Glyoxylate (R00472, EC 2.3.3.9). Catalysed by malate synthase: aceB (BTRA_1958), glcB (BTRA_4732).
6) (S)-Malate <=> Oxaloacetate. Reaction R00342 (mdh), as in step 10 of module M00009.

Entner-Doudoroff pathway, glucose-6P => glyceraldehyde-3P + pyruvate (module M00008, complete in this genome)
1) beta-D-Glucose 6-phosphate => D-Glucono-1,5-lactone 6-phosphate. Reaction R02736 (zwf), as in step 1 of module M00004.
2) D-Glucono-1,5-lactone 6-phosphate => 6-Phospho-D-gluconate. Reaction R02035 (BTRA_1452, BTRA_3031), as in step 2 of module M00004.
3) 6-Phospho-D-gluconate => 2-Dehydro-3-deoxy-6-phospho-D-gluconate. 6-Phospho-D-gluconate <=> 2-Dehydro-3-deoxy-6-phospho-D-gluconate + H2O (R02036, EC 4.2.1.12). Catalysed by phosphogluconate dehydratase: edd (BTRA_1118).
4) 2-Dehydro-3-deoxy-6-phospho-D-gluconate <=> D-Glyceraldehyde 3-phosphate + Pyruvate (R05605, EC 4.1.2.14). Catalysed by 2-dehydro-3-deoxyphosphogluconate aldolase / (4S)-4-hydroxy-2-oxoglutarate aldolase: eda (BTRA_1119).

Glycine cleavage system (module M00621, complete in this genome)
1) Glycine + Lipoylprotein <=> [Protein]-S8-aminomethyldihydrolipoyllysine + CO2 (R03425, EC 1.4.4.2). Catalysed by glycine cleavage system P protein (glycine dehydrogenase): gcvP (BTRA_628).
2) [Protein]-S8-aminomethyldihydrolipoyllysine + Tetrahydrofolate <=> Dihydrolipoylprotein + 5,10-Methylenetetrahydrofolate + Ammonia (R04125, EC 2.1.2.10). Catalysed by glycine cleavage system T protein (aminomethyltransferase): gcvT (BTRA_626).
3) Dihydrolipoylprotein => Lipoylprotein. Dihydrolipoylprotein + NAD+ <=> Lipoylprotein + NADH + H+ (R03815, EC 1.8.1.4). Catalysed by dihydrolipoyl dehydrogenase: lpdA.
4) From the substrate of step 2: Glycine + Tetrahydrofolate => Ammonia + 5,10-Methylenetetrahydrofolate. Glycine + Tetrahydrofolate + NAD+ <=> 5,10-Methylenetetrahydrofolate + Ammonia + CO2 + NADH + H+ (R01221, EC 1.4.1.27). Catalysed by glycine cleavage system P protein (glycine dehydrogenase): gcvP; dihydrolipoyl dehydrogenase: lpdA; glycine cleavage system T protein (aminomethyltransferase): gcvT; glycine cleavage system H protein: gcvH (BTRA_627).

Serine biosynthesis, glycerate-3P => serine (module M00020, complete in this genome)
1) 3-Phospho-D-glycerate => 3-Phosphonooxypyruvate. 3-Phospho-D-glycerate + NAD+ <=> 3-Phosphonooxypyruvate + NADH + H+ (R01513, EC 1.1.1.95). Catalysed by D-3-phosphoglycerate dehydrogenase / 2-oxoglutarate reductase: BTRA_2895, BTRA_3774, BTRA_647.
2) 3-Phosphonooxypyruvate => O-Phospho-L-serine. O-Phospho-L-serine + 2-Oxoglutarate <=> 3-Phosphonooxypyruvate + L-Glutamate (R04173, EC 2.6.1.52). Catalysed by phosphoserine aminotransferase: serC (BTRA_1552), serC (BTRA_1930).
3) O-Phospho-L-serine => L-Serine. O-Phospho-L-serine + H2O <=> L-Serine + Orthophosphate (R00582, EC 3.1.3.3). Catalysed by phosphoserine phosphatase: serB (BTRA_2222), BTRA_5202.

Phosphate acetyltransferase-acetate kinase pathway, acetyl-CoA => acetate (module M00579, complete in this genome)
1) Acetyl-CoA <=> Acetyl phosphate. Acetyl-CoA + Orthophosphate <=> CoA + Acetyl phosphate (R00230, EC 2.3.1.8). Catalysed by phosphate acetyltransferase: BTRA_5470.
2) Acetyl phosphate <=> Acetate. ATP + Acetate <=> ADP + Acetyl phosphate (R00315, EC 2.7.2.1). Catalysed by acetate kinase: ackA (BTRA_5469).

Reductive pentose phosphate cycle (Calvin cycle) (module M00165, partly present)
1) CO2 + D-Ribulose 1,5-bisphosphate => 3-Phospho-D-glycerate. Reaction R00024.
2) 3-Phospho-D-glycerate <=> 3-Phospho-D-glyceroyl phosphate. Reaction R01512 (BTRA_3353), as in step 7 of module M00001.
3) 3-Phospho-D-glyceroyl phosphate <=> D-Glyceraldehyde 3-phosphate. Reaction R01061 (gap), as in step 6 of module M00001.
4) D-Glyceraldehyde 3-phosphate <=> Glycerone phosphate. Reaction R01015 (tpiA), as in step 5 of module M00001.
5) D-Glyceraldehyde 3-phosphate + Glycerone phosphate <=> D-Fructose 1,6-bisphosphate. Reaction R01068 (fba), as in step 4 of module M00001.
6) D-Fructose 1,6-bisphosphate => D-Fructose 6-phosphate. D-Fructose 1,6-bisphosphate + H2O <=> D-Fructose 6-phosphate + Orthophosphate (R00762, EC 3.1.3.11). Catalysed by fructose-1,6-bisphosphatase I: BTRA_1509.
7) D-Fructose 6-phosphate + D-Glyceraldehyde 3-phosphate <=> D-Erythrose 4-phosphate + D-Xylulose 5-phosphate. Reaction R01067 (tkt, BTRA_1926, BTRA_1927), as in step 8 of module M00004.
8) D-Erythrose 4-phosphate + Glycerone phosphate => Sedoheptulose 1,7-bisphosphate. Sedoheptulose 1,7-bisphosphate <=> Glycerone phosphate + D-Erythrose 4-phosphate (R01829, EC 4.1.2.13). Catalysed by fructose-bisphosphate aldolase, class II: fba.
9) From the product of step 7: D-Erythrose 4-phosphate + D-Fructose 6-phosphate <=> Sedoheptulose 7-phosphate + D-Glyceraldehyde 3-phosphate. Reaction R08575 (tal), as in step 7 of module M00004.
10) From the product of step 8: Sedoheptulose 1,7-bisphosphate => Sedoheptulose 7-phosphate. Reaction R01845.
11) Sedoheptulose 7-phosphate + D-Glyceraldehyde 3-phosphate <=> D-Ribose 5-phosphate + D-Xylulose 5-phosphate. Reaction R01641 (tkt, BTRA_1926, BTRA_1927), as in step 6 of module M00004.
12) D-Ribose 5-phosphate <=> D-Ribulose 5-phosphate. Reaction R01056 (rpiA), as in step 5 of module M00004.
13) From the product of step 11: D-Xylulose 5-phosphate <=> D-Ribulose 5-phosphate. Reaction R01529 (rpe), as in step 4 of module M00004.
14) D-Ribulose 5-phosphate => D-Ribulose 1,5-bisphosphate. Reaction R01523.

C4-dicarboxylic acid cycle, NADP - malic enzyme type (module M00172, partly present)
1) Phosphoenolpyruvate => Oxaloacetate. Orthophosphate + Oxaloacetate <=> H2O + Phosphoenolpyruvate + CO2 (R00345, EC 4.1.1.31). Catalysed by phosphoenolpyruvate carboxylase: BTRA_3147.
2) Oxaloacetate <=> (S)-Malate. Reaction R00343.
3) (S)-Malate <=> Pyruvate + CO2. (S)-Malate + NADP+ <=> Pyruvate + CO2 + NADPH + H+ (R00216, EC 1.1.1.40). Catalysed by malate dehydrogenase (oxaloacetate-decarboxylating)(NADP+): BTRA_1091, BTRA_771.
4) Pyruvate => Phosphoenolpyruvate. Reaction R00206.

Further reactions
* Acetyl-CoA => Malonyl-CoA. ATP + Acetyl-CoA + HCO3- <=> ADP + Orthophosphate + Malonyl-CoA (R00742, EC 6.4.1.2). Catalysed by acetyl-CoA carboxylase, biotin carboxylase subunit: accC (BTRA_1066); acetyl-CoA carboxylase carboxyl transferase subunit alpha: accA (BTRA_1907), accA (BTRA_4002); acetyl-CoA carboxylase carboxyl transferase subunit beta: accD (BTRA_3470); acetyl-CoA carboxylase biotin carboxyl carrier protein: accB (BTRA_1067).
* 3-Hydroxypropionyl-CoA => Propenoyl-CoA. 3-Hydroxypropionyl-CoA <=> Propenoyl-CoA + H2O (R03045, EC 4.2.1.17). Catalysed by 3-hydroxyacyl-CoA dehydrogenase / enoyl-CoA hydratase / 3-hydroxybutyryl-CoA epimerase: BTRA_481.
* Crotonoyl-CoA <=> (S)-3-Hydroxybutanoyl-CoA. (S)-3-Hydroxybutanoyl-CoA <=> Crotonoyl-CoA + H2O (R03026, EC 4.2.1.17). Catalysed by 3-hydroxyacyl-CoA dehydrogenase / enoyl-CoA hydratase / 3-hydroxybutyryl-CoA epimerase: BTRA_481.
* (S)-3-Hydroxybutanoyl-CoA <=> Acetoacetyl-CoA. (S)-3-Hydroxybutanoyl-CoA + NAD+ <=> Acetoacetyl-CoA + NADH + H+ (R01975, EC 1.1.1.35). Catalysed by 3-hydroxyacyl-CoA dehydrogenase / enoyl-CoA hydratase / 3-hydroxybutyryl-CoA epimerase: BTRA_481; 3-hydroxyacyl-CoA dehydrogenase: BTRA_12, BTRA_187, BTRA_2103.
* Acetoacetyl-CoA <=> Acetyl-CoA. 2 Acetyl-CoA <=> CoA + Acetoacetyl-CoA (R00238, EC 2.3.1.16, 2.3.1.9). Catalysed by acetyl-CoA C-acetyltransferase: BTRA_2105, BTRA_2214, BTRA_2219, BTRA_235, BTRA_482.
* Pyruvate => Phosphoenolpyruvate. ATP + Pyruvate + H2O <=> AMP + Phosphoenolpyruvate + Orthophosphate (R00199, EC 2.7.9.2). Catalysed by pyruvate, water dikinase: ppsA (BTRA_2011).
* Acetoacetyl-CoA <=> (R)-3-Hydroxybutanoyl-CoA. (R)-3-Hydroxybutanoyl-CoA + NADP+ <=> Acetoacetyl-CoA + NADPH + H+ (R01977, EC 1.1.1.36). Catalysed by acetoacetyl-CoA reductase: phbB-1 (BTRA_2215), phbB-1 (BTRA_5513).
* Hydrogen peroxide => Oxygen. 2 Hydrogen peroxide <=> Oxygen + 2 H2O (R00009, EC 1.11.1.6). Catalysed by catalase: BTRA_473.
* Glycine => L-Serine. 5,10-Methylenetetrahydrofolate + Glycine + H2O <=> Tetrahydrofolate + L-Serine (R00945, EC 2.1.2.1). Catalysed by glycine hydroxymethyltransferase: BTRA_1278, glyA2 (BTRA_3816).
* Acetate => Acetyl-CoA. ATP + Acetate + CoA <=> AMP + Diphosphate + Acetyl-CoA (R00235, EC 6.2.1.1). Catalysed by acetyl-CoA synthetase: BTRA_2688, BTRA_3710, BTRA_3880, acs (BTRA_4686).
* 10-Formyltetrahydrofolate => 5,10-Methenyltetrahydrofolate. 5,10-Methenyltetrahydrofolate + H2O <=> 10-Formyltetrahydrofolate + H+ (R01655, EC 3.5.4.9). Catalysed by methylenetetrahydrofolate dehydrogenase (NADP+) / methenyltetrahydrofolate cyclohydrolase: BTRA_1786.
* 5,10-Methenyltetrahydrofolate => 5,10-Methylenetetrahydrofolate. 5,10-Methylenetetrahydrofolate + NADP+ <=> 5,10-Methenyltetrahydrofolate + NADPH (R01220, EC 1.5.1.5). Catalysed by methylenetetrahydrofolate dehydrogenase (NADP+) / methenyltetrahydrofolate cyclohydrolase: BTRA_1786.
* 5,10-Methylenetetrahydrofolate => 5-Methyltetrahydrofolate. 5-Methyltetrahydrofolate + NAD+ <=> 5,10-Methylenetetrahydrofolate + NADH + H+ (R07168, EC 1.5.1.54). Catalysed by methylenetetrahydrofolate reductase (NADH): metF (BTRA_710).
* 3-Oxopropanoate => Acetyl-CoA. 3-Oxopropanoate + CoA + NAD+ <=> Acetyl-CoA + CO2 + NADH + H+ (R00705, EC 1.2.1.18, 1.2.1.27). Catalysed by malonate-semialdehyde dehydrogenase (acetylating) / methylmalonate-semialdehyde dehydrogenase: mmsA (BTRA_3881), mmsA (BTRA_4024), mmsA (BTRA_555).
* 3-Oxopropanoate => Acetyl-CoA. 3-Oxopropanoate + CoA + NADP+ <=> Acetyl-CoA + CO2 + NADPH + H+ (R00706, EC 1.2.1.18). Catalysed by malonate-semialdehyde dehydrogenase (acetylating) / methylmalonate-semialdehyde dehydrogenase: mmsA.
* 2-Dehydro-3-deoxy-D-gluconate => 2-Dehydro-3-deoxy-6-phospho-D-gluconate. ATP + 2-Dehydro-3-deoxy-D-gluconate <=> ADP + 2-Dehydro-3-deoxy-6-phospho-D-gluconate (R01541, EC 2.7.1.45). Catalysed by 2-dehydro-3-deoxygluconokinase: BTRA_2218, BTRA_2254.
* L-Serine => O-Acetyl-L-serine. L-Serine + Acetyl-CoA <=> O-Acetyl-L-serine + CoA (R00586, EC 2.3.1.30). Catalysed by serine O-acetyltransferase: cysE (BTRA_1900), BTRA_5092.
* D-Ribose 5-phosphate <=> 5-Phospho-alpha-D-ribose 1-diphosphate. ATP + D-Ribose 5-phosphate <=> AMP + 5-Phospho-alpha-D-ribose 1-diphosphate (R01049, EC 2.7.6.1). Catalysed by ribose-phosphate pyrophosphokinase: prs (BTRA_105), prs (BTRA_3700).
* 2-Oxoglutarate <=> L-Glutamate. L-Glutamate + NADP+ + H2O <=> 2-Oxoglutarate + Ammonia + NADPH + H+ (R00248, EC 1.4.1.3). Catalysed by glutamate dehydrogenase (NAD(P)+): BTRA_1125.
* Pyruvate => Acetyl-CoA. Pyruvate + CoA + NAD+ <=> Acetyl-CoA + CO2 + NADH + H+ (R00209, EC 1.2.1.104). Catalysed by pyruvate dehydrogenase E1 component subunit alpha: pdhA (BTRA_3711); pyruvate dehydrogenase E1 component subunit beta: pDH2 (BTRA_3712); pyruvate dehydrogenase E1 component: aceE (BTRA_1789), aceE (BTRA_5723); dihydrolipoyl dehydrogenase: lpdA; pyruvate dehydrogenase E2 component (dihydrolipoyllysine-residue acetyltransferase): aceF (BTRA_1790), BTRA_3713.
* Succinate semialdehyde <=> 4-Hydroxybutanoic acid. 4-Hydroxybutanoic acid + NAD+ <=> Succinate semialdehyde + NADH + H+ (R01644, EC 1.1.1.61). Catalysed by 4-hydroxybutyrate dehydrogenase: BTRA_2604.
* Crotonoyl-CoA => Butanoyl-CoA. Butanoyl-CoA + NAD+ <=> Crotonoyl-CoA + NADH + H+ (R01171, EC 1.3.1.44). Catalysed by enoyl-[acyl-carrier protein] reductase / trans-2-enoyl-CoA reductase (NAD+): BTRA_2621.
* (S)-3-Hydroxybutanoyl-CoA <=> Acetoacetyl-CoA. (S)-3-Hydroxybutanoyl-CoA + NADP+ <=> Acetoacetyl-CoA + NADPH + H+ (R01976, EC 1.1.1.157). Catalysed by 3-hydroxybutyryl-CoA dehydrogenase: BTRA_5394.
* 2-Oxoglutarate => Succinyl-CoA. 2-Oxoglutarate + CoA + NAD+ <=> Succinyl-CoA + CO2 + NADH + H+ (R08549, EC 1.2.1.105). Catalysed by 2-oxoglutarate dehydrogenase E1 component: sucA; dihydrolipoyl dehydrogenase: lpdA; 2-oxoglutarate dehydrogenase E2 component (dihydrolipoamide succinyltransferase): sucB.
* alpha-D-Glucose 6-phosphate <=> beta-D-Fructose 6-phosphate (R02740, EC 5.3.1.9). Catalysed by glucose-6-phosphate isomerase: BTRA_2093.
* L-Serine => Ammonia + Pyruvate. L-Serine <=> Pyruvate + Ammonia (R00220, EC 4.3.1.17, 4.3.1.19). Catalysed by L-serine dehydratase: BTRA_3784, BTRA_630; threonine dehydratase: psdht (BTRA_2048), ilvA (BTRA_28), ilvA (BTRA_4488).
* Ammonia => Carbamoyl phosphate. ATP + Ammonia + HCO3- <=> ADP + Carbamoyl phosphate + H2O (R00150, EC 2.7.2.2). Catalysed by carbamate kinase: arcC (BTRA_2344).
* Formate => CO2. Formate + NAD+ <=> H+ + CO2 + NADH (R00519, EC 1.17.1.9). Catalysed by formate dehydrogenase major subunit: BTRA_1528, BTRA_3493, BTRA_3494; formate dehydrogenase iron-sulfur subunit: BTRA_1529, fdxH (BTRA_3495); formate dehydrogenase subunit delta: BTRA_1527.
* D-Gluconic acid => 6-Phospho-D-gluconate. ATP + D-Gluconic acid <=> ADP + 6-Phospho-D-gluconate (R01737, EC 2.7.1.12). Catalysed by gluconokinase: BTRA_1121, BTRA_5408.
* Formaldehyde => Formate. S-Formylglutathione + H2O <=> Formate + Glutathione (R00527, EC 3.1.2.12). Catalysed by S-formylglutathione hydrolase: fghA (BTRA_3329).
* Formaldehyde => Formate. Formaldehyde + NAD+ + H2O <=> Formate + NADH + H+ (R00604, EC 1.2.1.46). Catalysed by glutathione-independent formaldehyde dehydrogenase: fdhA (BTRA_3814).
* Formaldehyde => Formate. S-(Hydroxymethyl)glutathione + NAD+ <=> S-Formylglutathione + NADH + H+ (R06983, EC 1.1.1.284). Catalysed by S-(hydroxymethyl)glutathione dehydrogenase / alcohol dehydrogenase: BTRA_3330.

Modules complete in this genome
* Serine biosynthesis, glycerate-3P => serine (M00020)
* Citrate cycle, first carbon oxidation, oxaloacetate => 2-oxoglutarate (M00010)
* Citrate cycle, second carbon oxidation, 2-oxoglutarate => oxaloacetate (M00011)
* Glyoxylate cycle (M00012)
* Glycolysis, core module involving three-carbon compounds (M00002)
* Pentose phosphate pathway (Pentose phosphate cycle) (M00004)
* PRPP biosynthesis, ribose-5P => PRPP (M00005)
* Pentose phosphate pathway, oxidative phase, glucose-6P => ribulose-5P (M00006)
* Glycolysis (Embden-Meyerhof pathway), glucose => pyruvate (M00001)
* Pentose phosphate pathway, non-oxidative phase, fructose-6P => ribose-5P (M00007)
* Entner-Doudoroff pathway, glucose-6P => glyceraldehyde-3P + pyruvate (M00008)
* Citrate cycle (TCA cycle, Krebs cycle) (M00009)
* Glycine cleavage system (M00621)
* Phosphate acetyltransferase-acetate kinase pathway, acetyl-CoA => acetate (M00579)
* CAM (Crassulacean acid metabolism), dark (M00168)
* Pyruvate oxidation, pyruvate => acetyl-CoA (M00307)
* Methylcitrate cycle (M00982)
